One subsystem of Published model iAI549, a genome-scale metabolic model of an organism that the file does not name: 1 reaction and 1 gene.
The model file names no subsystems; reactions are grouped by the subsystem or pathway that their identifiers have in BiGG, VMH, KEGG or MetaCyc, so a group may be only a fragment of its pathway.

reaction | equation | compartment | EC | gene rule | PMID
Propionyl CoA carboxylase | ATP + Bicarbonate + Propanoyl CoA => ADP + H + S Methylmalonyl CoA + Phosphate | cytosol | 6.4.1.3 | 92 | -

Subsystem: Propanoate metabolism